One subsystem of Model Exported from COBRA Toolbox (emilpaulitz/PCM), a genome-scale metabolic model of an organism or community that the file does not name: 6 reactions and 5 genes.

1. (S)-4-Amino-5-oxopentanoate 4,5-aminomutase, EC 5.4.3.8
   S-4-Amino-5-oxopentanoate + 12.2149 prot_G00926 -> 5-Aminolevulinate  (chloroplast)
   Genes: ATws_4_3G44110

2. porphobilinogen synthase, EC 4.2.1.24
   2 5-Aminolevulinate + 0.671394 prot_G00224 -> 2 H2O, water + H+, proton + Porphobilinogen  (chloroplast)
   Genes: ATws_4_1G62700

3. uroporphyrinogen I synthetase d0, EC 2.5.1.61
   H2O, water + 4 Porphobilinogen + 37.9278 prot_G01248 -> Hydroxymethylbilane + 4 Ammonia  (chloroplast)
   Genes: ATws_4_5G16940

4. URO-synthase_d0, EC 4.2.1.75
   Hydroxymethylbilane + 0.00887484 prot_G00645 -> H2O, water + Uroporphyrinogen_III  (chloroplast)
   Genes: ATws_4_2G25740

5. URO-synthase_d0 (reversible), EC 4.2.1.75
   H2O, water + Uroporphyrinogen_III + 0.00887484 prot_G00645 -> Hydroxymethylbilane  (chloroplast)
   Genes: ATws_4_2G25740

6. (S)-4-Amino-5-oxopentanoate 4,5-aminomutase, EC 5.4.3.8
   S-4-Amino-5-oxopentanoate + 12.2257 prot_G01371 -> 5-Aminolevulinate  (chloroplast)
   Genes: ATws_4_5G61910

Genes: ATws_4_1G62700, ATws_4_3G44110, ATws_4_5G61910, ATws_4_5G16940, ATws_4_2G25740

Subsystem: MetaCyc:tetrapyrrole biosynthesis I (from glutamate)